Biosynthesis of secondary metabolites - Acinetobacter chinensis (part 2 of 2)
KEGG pathway achi01110
Organism: Acinetobacter chinensis (Prokaryotes > Bacteria > other Gammaproteobacteria > Acinetobacter)
The steps and any description are KEGG's general ones. This genome's genes are matched to them by orthology.

[Further reactions]
- Acyl-carrier protein + Malonyl-CoA <=> Malonyl-[acyl-carrier protein]. Malonyl-CoA + Acyl-carrier protein <=> CoA + Malonyl-[acyl-carrier protein] (R01626, EC 2.3.1.39). Catalysed by [acyl-carrier-protein] S-malonyltransferase: fabD (CDG60_04990), CDG60_14410.
- Acetyl-CoA <=> Malonyl-CoA. ATP + Acetyl-CoA + HCO3- <=> ADP + Orthophosphate + Malonyl-CoA (R00742, EC 6.4.1.2). Catalysed by acetyl-CoA carboxylase, biotin carboxylase subunit: accC (CDG60_08880); acetyl-CoA carboxylase carboxyl transferase subunit alpha: CDG60_14945; acetyl-CoA carboxylase carboxyl transferase subunit beta: CDG60_04030; acetyl-CoA carboxylase biotin carboxyl carrier protein: CDG60_08885.
- Acetaldehyde <=> Acetate. Acetaldehyde + NAD+ + H2O <=> Acetate + NADH + H+ (R00710, EC 1.2.1.3). Catalysed by aldehyde dehydrogenase (NAD+): CDG60_14160.
- Acetate <=> Acetyl-CoA. ATP + Acetate + CoA <=> AMP + Diphosphate + Acetyl-CoA (R00235, EC 6.2.1.1). Catalysed by acetyl-CoA synthetase: CDG60_07410, acs (CDG60_17245).
- Propanoyl-CoA + Acetyl-CoA <=> 2-Methylacetoacetyl-CoA. Propanoyl-CoA + Acetyl-CoA <=> CoA + 2-Methylacetoacetyl-CoA (R00927, EC 2.3.1.16). Catalysed by acetyl-CoA acyltransferase: fadA, fadI.
- Acetaldehyde <=> Acetate. Acetaldehyde + NADP+ + H2O <=> Acetate + NADPH + H+ (R00711, EC 1.2.1.-). Catalysed by aldehyde dehydrogenase: CDG60_10545.
- Malonyl-CoA <=> Dodecanoyl-[acyl-carrier protein]. Malonyl-CoA + Acetyl-CoA <=> Dodecanoyl-[acyl-carrier protein] (R11671). Catalysed by 3-oxoacyl-[acyl-carrier protein] reductase: fabG (CDG60_04995), CDG60_10850, CDG60_12765, CDG60_14220; enoyl-[acyl-carrier protein] reductase I: CDG60_15265; [acyl-carrier-protein] S-malonyltransferase: fabD, CDG60_14410.
- L-Aspartate <=> Oxaloacetate. L-Aspartate + 2-Oxoglutarate <=> Oxaloacetate + L-Glutamate (R00355, EC 2.6.1.1). Catalysed by aspartate aminotransferase: CDG60_07000.
- Pyruvate <=> Phosphoenolpyruvate. ATP + Pyruvate + H2O <=> AMP + Phosphoenolpyruvate + Orthophosphate (R00199, EC 2.7.9.2). Catalysed by pyruvate, water dikinase: CDG60_07335.
- Pyruvate <=> Acetyl-CoA. Pyruvate + CoA + NAD+ <=> Acetyl-CoA + CO2 + NADH + H+ (R00209, EC 1.2.1.104). Catalysed by pyruvate dehydrogenase E1 component: aceE (CDG60_17350); dihydrolipoyl dehydrogenase: lpdA, CDG60_15405; pyruvate dehydrogenase E2 component (dihydrolipoyllysine-residue acetyltransferase): CDG60_17345.
- Oxaloacetate <=> Phosphoenolpyruvate. GTP + Oxaloacetate <=> GDP + Phosphoenolpyruvate + CO2 (R00431, EC 4.1.1.32). Catalysed by phosphoenolpyruvate carboxykinase (GTP): CDG60_05850.
- Oxaloacetate <=> Phosphoenolpyruvate. ITP + Oxaloacetate <=> IDP + Phosphoenolpyruvate + CO2 (R00726, EC 4.1.1.32). Catalysed by phosphoenolpyruvate carboxykinase (GTP): CDG60_05850.
- Sinapyl alcohol <=> Syringyl lignin (R03919, EC 1.11.1.21). Catalysed by catalase-peroxidase: katG (CDG60_03040).
- (S)-4-Hydroxymandelate <=> 4-Hydroxyphenylglyoxylate. (S)-4-Hydroxymandelate + Oxygen <=> 4-Hydroxyphenylglyoxylate + Hydrogen peroxide (R06633, EC 1.1.3.46). Catalysed by 4-hydroxymandelate oxidase: CDG60_15615.
- L-Tyrosine <=> 3-(4-Hydroxyphenyl)pyruvate. L-Tyrosine + 2-Oxoglutarate <=> 3-(4-Hydroxyphenyl)pyruvate + L-Glutamate (R00734, EC 2.6.1.1, 2.6.1.57, 2.6.1.9). Catalysed by aspartate aminotransferase: CDG60_07000; histidinol-phosphate aminotransferase: CDG60_14790; aromatic-amino-acid transaminase: CDG60_09335.
- Coniferyl alcohol <=> Guaiacyl lignin (R02596, EC 1.11.1.21). Catalysed by catalase-peroxidase: katG.
- 4-Coumaryl alcohol <=> p-Hydroxyphenyl lignin (R04007, EC 1.11.1.21). Catalysed by catalase-peroxidase: katG.
- Dimethylallyl diphosphate <=> tRNA containing 6-isopentenyladenosine. Dimethylallyl diphosphate + tRNA adenine <=> Diphosphate + tRNA containing 6-isopentenyladenosine (R01122, EC 2.5.1.75). Catalysed by tRNA dimethylallyltransferase: miaA (CDG60_10430).
- Dimethylallyl diphosphate <=> 1-Hydroxy-2-methyl-2-butenyl 4-diphosphate. Dimethylallyl diphosphate + 2 Oxidized ferredoxin + H2O <=> 1-Hydroxy-2-methyl-2-butenyl 4-diphosphate + 2 Reduced ferredoxin + 2 H+ (R08210, EC 1.17.7.4). Catalysed by 4-hydroxy-3-methylbut-2-en-1-yl diphosphate reductase: CDG60_16540.
- Menaquinone <=> Menaquinol. Menaquinone + H+ + NADH <=> Menaquinol + NAD+ (R02964, EC 1.6.5.2). Catalysed by NAD(P)H dehydrogenase (quinone): CDG60_02420; NAD(P)H dehydrogenase (quinone): CDG60_03370, CDG60_05480.
- Isochorismate <=> (2S,3S)-2,3-Dihydro-2,3-dihydroxybenzoate. Isochorismate + H2O <=> (2S,3S)-2,3-Dihydro-2,3-dihydroxybenzoate + Pyruvate (R03037, EC 3.3.2.1). Catalysed by bifunctional isochorismate lyase / aryl carrier protein: CDG60_13085.
- (2S,3S)-2,3-Dihydro-2,3-dihydroxybenzoate <=> 2,3-Dihydroxybenzoate. (2S,3S)-2,3-Dihydro-2,3-dihydroxybenzoate + NAD+ <=> 2,3-Dihydroxybenzoate + NADH + H+ (R01505, EC 1.3.1.28). Catalysed by 2,3-dihydro-2,3-dihydroxybenzoate dehydrogenase: CDG60_13100.
- 2,3-Dihydroxybenzoate <=> Enterochelin. 6 ATP + 3 2,3-Dihydroxybenzoate + 3 L-Serine <=> Enterochelin + 6 AMP + 6 Diphosphate (R07644, EC 6.3.2.14). Catalysed by bifunctional isochorismate lyase / aryl carrier protein: CDG60_13085; 2,3-dihydroxybenzoate---[aryl-carrier protein] ligase: entE (CDG60_13090); L-serine---[L-seryl-carrier protein] ligase: CDG60_13105.
- Isochorismate <=> Salicylate. Isochorismate <=> Salicylate + Pyruvate (R06602, EC 4.2.99.21). Catalysed by isochorismate pyruvate lyase: CDG60_17820.
- Phylloquinol <=> Phylloquinone. Phylloquinone + NADH + H+ <=> Phylloquinol + NAD+ (R03816, EC 1.6.5.2). Catalysed by NAD(P)H dehydrogenase (quinone): CDG60_02420; NAD(P)H dehydrogenase (quinone): CDG60_03370, CDG60_05480.
- L-Valine <=> 3-Methyl-2-oxobutanoic acid. L-Valine + Pyruvate <=> 3-Methyl-2-oxobutanoic acid + L-Alanine (R01215, EC 2.6.1.66). Catalysed by alanine-synthesizing transaminase: CDG60_10790.
- 2-Oxoglutarate <=> Succinyl-CoA. 2-Oxoglutarate + CoA + NAD+ <=> Succinyl-CoA + CO2 + NADH + H+ (R08549, EC 1.2.1.105). Catalysed by 2-oxoglutarate dehydrogenase E1 component: CDG60_05600; dihydrolipoyl dehydrogenase: lpdA, CDG60_15405; 2-oxoglutarate dehydrogenase E2 component (dihydrolipoamide succinyltransferase): CDG60_05605.
- L-Glutamate <=> 2-Oxoglutarate. 2 L-Glutamate + NADP+ <=> L-Glutamine + 2-Oxoglutarate + NADPH + H+ (R00114, EC 1.4.1.13). Catalysed by glutamate synthase (NADPH) large chain: CDG60_16725; glutamate synthase (NADPH) small chain: CDG60_16720.
- L-Glutamate <=> L-Glutamyl 5-phosphate. ATP + L-Glutamate <=> ADP + L-Glutamyl 5-phosphate (R00239, EC 2.7.2.11). Catalysed by glutamate 5-kinase: CDG60_07065.
- L-Glutamate <=> N-Acetyl-L-glutamate. Acetyl-CoA + L-Glutamate <=> CoA + N-Acetyl-L-glutamate (R00259, EC 2.3.1.1). Catalysed by glutamate N-acetyltransferase / amino-acid N-acetyltransferase: argJ (CDG60_04070); amino-acid N-acetyltransferase: CDG60_00960.
- N-Acetyl-L-glutamate <=> N-Acetyl-L-glutamate 5-phosphate. ATP + N-Acetyl-L-glutamate <=> ADP + N-Acetyl-L-glutamate 5-phosphate (R02649, EC 2.7.2.8). Catalysed by acetylglutamate kinase: argB (CDG60_04640).
- L-Glutamate + L-Aspartate 4-semialdehyde <=> 2-Oxoglutarate + L-2,4-Diaminobutanoate (R06977, EC 2.6.1.76). Catalysed by diaminobutyrate-2-oxoglutarate transaminase: CDG60_07085.
- Links L-2,4-Diaminobutanoate and 1,3-Diaminopropane. L-2,4-Diaminobutanoate <=> 1,3-Diaminopropane + CO2 (R07650, EC 4.1.1.86). Catalysed by L-2,4-diaminobutyrate decarboxylase: CDG60_07090.
- Uroporphyrinogen I <=> Coproporphyrinogen I. Uroporphyrinogen I <=> Coproporphyrinogen I + 4 CO2 (R04972, EC 4.1.1.37). Catalysed by uroporphyrinogen decarboxylase: CDG60_13055.
- Heme <=> Heme O. Heme + H2O + trans,trans-Farnesyl diphosphate <=> Heme O + Diphosphate (R07411, EC 2.5.1.141). Catalysed by heme o synthase: CDG60_07305.
- Heme <=> Biliverdin-IX-delta. Heme + 3 Reduced acceptor + 3 Oxygen <=> Biliverdin-IX-delta + CO + Fe2+ + 3 Acceptor + 3 H2O (R11816, EC 1.14.99.58). Catalysed by heme oxygenase (biliverdin-IX-beta and delta-forming): CDG60_06315.
- 3-Phospho-D-glycerate <=> 3-Phospho-D-glyceroyl phosphate. ATP + 3-Phospho-D-glycerate <=> ADP + 3-Phospho-D-glyceroyl phosphate (R01512, EC 2.7.2.3). Catalysed by phosphoglycerate kinase: pgk (CDG60_07935).
- 3-Phospho-D-glycerate <=> 3-Phosphonooxypyruvate. 3-Phospho-D-glycerate + NAD+ <=> 3-Phosphonooxypyruvate + NADH + H+ (R01513, EC 1.1.1.95). Catalysed by D-3-phosphoglycerate dehydrogenase / 2-oxoglutarate reductase: CDG60_16375.
- L-Serine <=> Pyruvate. L-Serine <=> Pyruvate + Ammonia (R00220, EC 4.3.1.19). Catalysed by threonine dehydratase: ilvA (CDG60_08415).
- L-Serine <=> O-Phospho-L-serine. O-Phospho-L-serine + H2O <=> L-Serine + Orthophosphate (R00582, EC 3.1.3.3). Catalysed by phosphoserine phosphatase: serB (CDG60_17640); phosphoserine / homoserine phosphotransferase: thrH.
- O-Phospho-L-serine <=> 3-Phosphonooxypyruvate. O-Phospho-L-serine + 2-Oxoglutarate <=> 3-Phosphonooxypyruvate + L-Glutamate (R04173, EC 2.6.1.52). Catalysed by phosphoserine aminotransferase: CDG60_06530.
- L-Cystathionine <=> L-Homocysteine. L-Cystathionine + H2O <=> L-Homocysteine + Ammonia + Pyruvate (R01286, EC 4.4.1.13). Catalysed by cysteine-S-conjugate beta-lyase: CDG60_16005.
- L-Homocysteine <=> L-Methionine. 5-Methyltetrahydrofolate + L-Homocysteine <=> Tetrahydrofolate + L-Methionine (R00946, EC 2.1.1.13). Catalysed by 5-methyltetrahydrofolate--homocysteine methyltransferase: CDG60_13305.
- 2-(2'-Methylthio)ethylmalic acid <=> 3-(2'-Methylthio)ethylmalic acid (R08620, EC 4.2.1.170). Catalysed by 3-isopropylmalate/(R)-2-methylmalate dehydratase large subunit: leuC.
- 2-Oxo-5-methylthiopentanoic acid <=> Homomethionine. 2-Oxo-5-methylthiopentanoic acid + L-Amino acid <=> Homomethionine + 2-Oxo acid (R08622, EC 2.6.1.-). Catalysed by branched-chain amino acid aminotransferase: CDG60_03760.
- L-Homocysteine <=> L-Methionine. 5-Methyltetrahydropteroyltri-L-glutamate + L-Homocysteine <=> Tetrahydropteroyltri-L-glutamate + L-Methionine (R04405, EC 2.1.1.14). Catalysed by 5-methyltetrahydropteroyltriglutamate--homocysteine methyltransferase: CDG60_11800.
- D-Glycerate <=> 2-Phospho-D-glycerate. D-Glycerate + ATP <=> 2-Phospho-D-glycerate + ADP (R08572, EC 2.7.1.165). Catalysed by glycerate 2-kinase: CDG60_03280.
- 2-Phospho-D-glycerate <=> Phosphoenolpyruvate. 2-Phospho-D-glycerate <=> Phosphoenolpyruvate + H2O (R00658, EC 4.2.1.11). Catalysed by enolase 1/2/3: CDG60_08130.
- 2-Phospho-D-glycerate <=> 3-Phospho-D-glycerate (R01518, EC 5.4.2.12). Catalysed by 2,3-bisphosphoglycerate-independent phosphoglycerate mutase: CDG60_02000.
- Ammonia <=> L-Glutamine. L-Glutamine + H2O <=> L-Glutamate + Ammonia (R00256, EC 6.3.5.5). Catalysed by carbamoyl-phosphate synthase large subunit: CDG60_05740; carbamoyl-phosphate synthase small subunit: CDG60_05745.
- L-Proline <=> (S)-1-Pyrroline-5-carboxylate. L-Proline + NAD+ <=> (S)-1-Pyrroline-5-carboxylate + NADH + H+ (R01248, EC 1.5.1.2). Catalysed by pyrroline-5-carboxylate reductase: CDG60_14935.
- L-Proline <=> (S)-1-Pyrroline-5-carboxylate. L-Proline + NADP+ <=> (S)-1-Pyrroline-5-carboxylate + NADPH + H+ (R01251, EC 1.5.1.2). Catalysed by pyrroline-5-carboxylate reductase: CDG60_14935.
- L-Proline <=> (S)-1-Pyrroline-5-carboxylate. L-Proline + Quinone <=> (S)-1-Pyrroline-5-carboxylate + Hydroquinone (R01253, EC 1.5.5.2). Catalysed by RHH-type transcriptional regulator, proline utilization regulon repressor / proline dehydrogenase / delta 1-pyrroline-5-carboxylate dehydrogenase: CDG60_08025.
- ATP + Glycerol <=> ADP + sn-Glycerol 3-phosphate (R00847, EC 2.7.1.30). Catalysed by glycerol kinase: glpK (CDG60_14590).
- Links D-Glyceraldehyde and D-Glycerate. D-Glyceraldehyde + NAD+ + H2O <=> D-Glycerate + NADH + H+ (R01752, EC 1.2.1.3). Catalysed by aldehyde dehydrogenase (NAD+): CDG60_14160.
- Links Triacylglycerol and 1,2-Diacyl-sn-glycerol. Triacylglycerol + H2O <=> 1,2-Diacyl-sn-glycerol + Fatty acid (R02250, EC 3.1.1.3). Catalysed by triacylglycerol lipase: CDG60_16410, CDG60_16415.
- CDP-diacylglycerol <=> Phosphatidylserine. CDP-diacylglycerol + L-Serine <=> CMP + Phosphatidylserine (R01800, EC 2.7.8.8). Catalysed by CDP-diacylglycerol---serine O-phosphatidyltransferase: pssA (CDG60_15450).
- Phosphatidylserine <=> Phosphatidylethanolamine. Phosphatidylserine <=> Phosphatidylethanolamine + CO2 (R02055, EC 4.1.1.65). Catalysed by phosphatidylserine decarboxylase: psd (CDG60_17595).
- Phosphatidate <=> CDP-diacylglycerol. CTP + Phosphatidate <=> Diphosphate + CDP-diacylglycerol (R01799, EC 2.7.7.41). Catalysed by phosphatidate cytidylyltransferase: CDG60_03440, CDG60_10225.
- Phosphatidylcholine <=> 1,2-Diacyl-sn-glycerol. Phosphatidylcholine + H2O <=> 1,2-Diacyl-sn-glycerol + Choline phosphate (R01312, EC 3.1.4.3). Catalysed by phospholipase C: CDG60_10830, CDG60_17785.
- 1,2-Diacyl-sn-glycerol <=> Phosphatidate. ATP + 1,2-Diacyl-sn-glycerol <=> ADP + Phosphatidate (R02240, EC 2.7.1.107). Catalysed by diacylglycerol kinase (ATP): CDG60_05885.
- Links Triacylglycerol and 1,2-Diacyl-sn-glycerol. Triacylglycerol + CoA <=> 1,2-Diacyl-sn-glycerol + Acyl-CoA (R02251, EC 2.3.1.20). Catalysed by wax synthase / diacylglycerol O-acyltransferase: CDG60_14000.
- Phosphatidylcholine <=> (9Z,12Z,15Z)-Octadecatrienoic acid. Phosphatidylcholine + H2O <=> 1-Acyl-sn-glycero-3-phosphocholine + (9Z,12Z,15Z)-Octadecatrienoic acid (R07859, EC 3.1.1.4). Catalysed by phospholipase A1/A2: CDG60_08390.
- Phosphatidylcholine <=> (9Z,12Z,15Z)-Octadecatrienoic acid. Phosphatidylcholine + H2O <=> 2-Acyl-sn-glycero-3-phosphocholine + (9Z,12Z,15Z)-Octadecatrienoic acid (R07860, EC 3.1.1.32). Catalysed by phospholipase A1/A2: CDG60_08390.
- Phosphatidylethanolamine <=> 1,2-Diacyl-sn-glycerol. Phosphatidylethanolamine + H2O <=> 1,2-Diacyl-sn-glycerol + Ethanolamine phosphate (R02052, EC 3.1.4.3). Catalysed by phospholipase C: CDG60_10830, CDG60_17785.
- ADP <=> ATP. ATP + NDP <=> ADP + Nucleoside triphosphate (R00331, EC 2.7.4.6). Catalysed by nucleoside-diphosphate kinase: CDG60_15170.
- L-Glutamate 5-semialdehyde <=> L-Glutamyl 5-phosphate. L-Glutamate 5-semialdehyde + Orthophosphate + NADP+ <=> L-Glutamyl 5-phosphate + NADPH + H+ (R03313, EC 1.2.1.41). Catalysed by glutamate-5-semialdehyde dehydrogenase: CDG60_15545.
- N-Acetyl-L-glutamate 5-semialdehyde <=> N-Acetyl-L-glutamate 5-phosphate. N-Acetyl-L-glutamate 5-semialdehyde + Orthophosphate + NADP+ <=> N-Acetyl-L-glutamate 5-phosphate + NADPH + H+ (R03443, EC 1.2.1.38). Catalysed by N-acetyl-gamma-glutamyl-phosphate reductase: CDG60_08430.
- L-Ornithine <=> Putrescine. L-Ornithine <=> Putrescine + CO2 (R00670, EC 4.1.1.17). Catalysed by ornithine decarboxylase: CDG60_13075.
- sn-Glycerol 3-phosphate <=> Glycerone phosphate. sn-Glycerol 3-phosphate + NAD+ <=> Glycerone phosphate + NADH + H+ (R00842, EC 1.1.1.94). Catalysed by glycerol-3-phosphate dehydrogenase (NAD(P)+): CDG60_07765.
- sn-Glycerol 3-phosphate <=> Glycerone phosphate. sn-Glycerol 3-phosphate + NADP+ <=> Glycerone phosphate + NADPH + H+ (R00844, EC 1.1.1.94). Catalysed by glycerol-3-phosphate dehydrogenase (NAD(P)+): CDG60_07765.
- sn-Glycerol 3-phosphate <=> Glycerone phosphate. sn-Glycerol 3-phosphate + FAD <=> Glycerone phosphate + FADH2 (R00848, EC 1.1.5.3). Catalysed by glycerol-3-phosphate dehydrogenase: CDG60_05845.
- sn-Glycerol 3-phosphate <=> 1-Acyl-sn-glycerol 3-phosphate. sn-Glycerol 3-phosphate + Acyl-CoA <=> 1-Acyl-sn-glycerol 3-phosphate + CoA (R00851, EC 2.3.1.15). Catalysed by glycerol-3-phosphate O-acyltransferase: plsB (CDG60_09260), plsB (CDG60_16070).
- D-Ribulose 5-phosphate <=> D-Xylulose 5-phosphate (R01529, EC 5.1.3.1). Catalysed by ribulose-phosphate 3-epimerase: CDG60_04420.
- 2-Polyprenyl-6-methoxyphenol <=> 2-Polyprenyl-6-methoxy-1,4-benzoquinone. 2-Polyprenyl-6-methoxyphenol + Oxygen <=> 2-Polyprenyl-6-methoxy-1,4-benzoquinone + H2O (R08773, EC 1.14.13.-). Catalysed by 2-octaprenyl-6-methoxyphenol hydroxylase: CDG60_06000.
- 2-Polyprenyl-6-methoxy-1,4-benzoquinone <=> 2-Polyprenyl-3-methyl-6-methoxy-1,4-benzoquinone. 2-Polyprenyl-6-methoxy-1,4-benzoquinone + S-Adenosyl-L-methionine <=> 2-Polyprenyl-3-methyl-6-methoxy-1,4-benzoquinone + S-Adenosyl-L-homocysteine (R08774). Catalysed by demethylmenaquinone methyltransferase / 2-methoxy-6-polyprenyl-1,4-benzoquinol methylase: ubiE.
- 2-Polyprenyl-3-methyl-6-methoxy-1,4-benzoquinone <=> 2-Polyprenyl-3-methyl-5-hydroxy-6-methoxy-1,4-benzoquinone. 2-Polyprenyl-3-methyl-6-methoxy-1,4-benzoquinone + Reduced acceptor + Oxygen <=> 2-Polyprenyl-3-methyl-5-hydroxy-6-methoxy-1,4-benzoquinone + Acceptor + H2O (R08775, EC 1.14.13.-). Catalysed by 3-demethoxyubiquinol 3-hydroxylase: coq7.
- D-Fructose 1,6-bisphosphate <=> Glycerone phosphate + D-Glyceraldehyde 3-phosphate (R01068, EC 4.1.2.13). Catalysed by fructose-bisphosphate aldolase, class II: CDG60_07945.
- D-Glyceraldehyde 3-phosphate <=> Glycerone phosphate (R01015, EC 5.3.1.1). Catalysed by triosephosphate isomerase (TIM): CDG60_02505.
- D-Glyceraldehyde 3-phosphate <=> 3-Phospho-D-glyceroyl phosphate. D-Glyceraldehyde 3-phosphate + Orthophosphate + NAD+ <=> 3-Phospho-D-glyceroyl phosphate + NADH + H+ (R01061, EC 1.2.1.12). Catalysed by glyceraldehyde 3-phosphate dehydrogenase (phosphorylating): CDG60_07040, gap (CDG60_11030).
- D-Glyceraldehyde 3-phosphate + D-Fructose 6-phosphate <=> D-Erythrose 4-phosphate + D-Xylulose 5-phosphate. D-Fructose 6-phosphate + D-Glyceraldehyde 3-phosphate <=> D-Erythrose 4-phosphate + D-Xylulose 5-phosphate (R01067, EC 2.2.1.1). Catalysed by transketolase: tkt (CDG60_10600).
- D-Glyceraldehyde 3-phosphate + Sedoheptulose 7-phosphate <=> D-Xylulose 5-phosphate + D-Ribose 5-phosphate. Sedoheptulose 7-phosphate + D-Glyceraldehyde 3-phosphate <=> D-Ribose 5-phosphate + D-Xylulose 5-phosphate (R01641, EC 2.2.1.1). Catalysed by transketolase: tkt.
- D-Ribose 5-phosphate <=> 5-Phospho-alpha-D-ribose 1-diphosphate. ATP + D-Ribose 5-phosphate <=> AMP + 5-Phospho-alpha-D-ribose 1-diphosphate (R01049, EC 2.7.6.1). Catalysed by ribose-phosphate pyrophosphokinase: CDG60_05415.
- D-Ribose 5-phosphate <=> D-Ribulose 5-phosphate (R01056, EC 5.3.1.6). Catalysed by ribose 5-phosphate isomerase A: rpiA (CDG60_08420).
- D-Glyceraldehyde 3-phosphate + Sedoheptulose 7-phosphate <=> D-Erythrose 4-phosphate + D-Fructose 6-phosphate. Sedoheptulose 7-phosphate + D-Glyceraldehyde 3-phosphate <=> D-Erythrose 4-phosphate + D-Fructose 6-phosphate (R08575, EC 2.2.1.2). Catalysed by transaldolase: tal (CDG60_07675).
- D-Fructose 6-phosphate <=> D-Fructose 1,6-bisphosphate. D-Fructose 1,6-bisphosphate + H2O <=> D-Fructose 6-phosphate + Orthophosphate (R00762, EC 3.1.3.11). Catalysed by fructose-1,6-bisphosphatase I: CDG60_06635.
- 2-Oxoadipate <=> Glutaryl-CoA. 2-Oxoadipate + CoA + NAD+ <=> Glutaryl-CoA + CO2 + NADH + H+ (R01933, EC 1.2.1.-). Catalysed by dihydrolipoyl dehydrogenase: lpdA, CDG60_15405; 2-oxoglutarate dehydrogenase E2 component (dihydrolipoamide succinyltransferase): CDG60_05605.
- Glutaryl-CoA <=> Crotonoyl-CoA. Glutaryl-CoA + Electron-transferring flavoprotein <=> Crotonoyl-CoA + Reduced electron-transferring flavoprotein + CO2 (R02488, EC 1.3.8.6). Catalysed by glutaryl-CoA dehydrogenase: CDG60_08060.
- Indole <=> L-Tryptophan. L-Serine + Indole <=> L-Tryptophan + H2O (R00674, EC 4.2.1.20). Catalysed by tryptophan synthase alpha chain: CDG60_04025; tryptophan synthase beta chain: trpB.
- meso-2,6-Diaminoheptanedioate <=> L-2-Amino-6-oxoheptanedioate. meso-2,6-Diaminoheptanedioate + NADP+ + H2O <=> L-2-Amino-6-oxoheptanedioate + Ammonia + NADPH + H+ (R02755, EC 1.4.1.16). Catalysed by diaminopimelate dehydrogenase: CDG60_04335.
- Shikimate <=> 3-Dehydroshikimate. Shikimate + PQQ <=> 3-Dehydroshikimate + PQQH2 (R02415, EC 1.1.5.8). Catalysed by quinate dehydrogenase (quinone): CDG60_12015.
- Prephenate <=> 3-(4-Hydroxyphenyl)pyruvate. Prephenate + NAD+ <=> 3-(4-Hydroxyphenyl)pyruvate + CO2 + NADH + H+ (R01728, EC 1.3.1.12). Catalysed by cyclohexadieny/prephenate dehydrogenase / 3-phosphoshikimate 1-carboxyvinyltransferase: CDG60_11905.
- Isocitrate <=> Oxalosuccinate. Isocitrate + NADP+ <=> Oxalosuccinate + NADPH + H+ (R01899, EC 1.1.1.42). Catalysed by isocitrate dehydrogenase: CDG60_11780, CDG60_11810.
- Oxalosuccinate <=> 2-Oxoglutarate. Oxalosuccinate <=> 2-Oxoglutarate + CO2 (R00268, EC 1.1.1.42). Catalysed by isocitrate dehydrogenase: CDG60_11780, CDG60_11810.
- (S)-Malate <=> Oxaloacetate. (S)-Malate + Quinone <=> Oxaloacetate + Hydroquinone (R00361, EC 1.1.5.4). Catalysed by malate dehydrogenase (quinone): mqo (CDG60_07590).
- (S)-Malate <=> Fumarate. (S)-Malate <=> Fumarate + H2O (R01082, EC 4.2.1.2). Catalysed by fumarate hydratase, class I: CDG60_15570; fumarate hydratase, class II: fumC (CDG60_09515).
- D-Glucose 1-phosphate <=> alpha-D-Glucose 6-phosphate (R00959, EC 5.4.2.2). Catalysed by phosphomannomutase / phosphoglucomutase: CDG60_04635.
- alpha-D-Glucose 6-phosphate <=> beta-D-Glucose 6-phosphate (R02739, EC 5.3.1.9). Catalysed by glucose-6-phosphate isomerase: CDG60_01145.
- alpha-D-Glucose 6-phosphate <=> beta-D-Fructose 6-phosphate (R02740, EC 5.3.1.9). Catalysed by glucose-6-phosphate isomerase: CDG60_01145.
- alpha-D-Glucose 6-phosphate <=> D-Fructose 6-phosphate (R13199, EC 5.3.1.9). Catalysed by glucose-6-phosphate isomerase: CDG60_01145.
- D-Glucose 1-phosphate <=> D-Glucose 6-phosphate (R08639, EC 5.4.2.2). Catalysed by phosphomannomutase / phosphoglucomutase: CDG60_04635.
- D-Glucose <=> D-Glucono-1,5-lactone. D-Glucose + Ubiquinone <=> D-Glucono-1,5-lactone + Ubiquinol (R06620, EC 1.1.5.2). Catalysed by quinoprotein glucose dehydrogenase: CDG60_04320.
- D-Glucose 6-phosphate <=> D-Fructose 6-phosphate (R00771, EC 5.3.1.9). Catalysed by glucose-6-phosphate isomerase: CDG60_01145.
- 1D-myo-Inositol 3-phosphate <=> myo-Inositol. 1D-myo-Inositol 3-phosphate + H2O <=> myo-Inositol + Orthophosphate (R01187, EC 3.1.3.25). Catalysed by myo-inositol-1(or 4)-monophosphatase: CDG60_16145.
- L-Homoserine <=> O-Succinyl-L-homoserine. Succinyl-CoA + L-Homoserine <=> CoA + O-Succinyl-L-homoserine (R01777, EC 2.3.1.46). Catalysed by homoserine O-acetyltransferase/O-succinyltransferase: CDG60_15625.
- Succinate <=> Succinyl-CoA. ATP + Succinate + CoA <=> ADP + Orthophosphate + Succinyl-CoA (R00405, EC 6.2.1.5). Catalysed by succinyl-CoA synthetase alpha subunit: CDG60_05620; succinyl-CoA synthetase beta subunit: CDG60_05615.
- Succinate <=> Fumarate. Quinone + Succinate <=> Hydroquinone + Fumarate (R02164, EC 1.3.5.1). Catalysed by succinate dehydrogenase flavoprotein subunit: CDG60_05590; succinate dehydrogenase iron-sulfur subunit: CDG60_05595; succinate dehydrogenase cytochrome b subunit: sdhC (CDG60_05580); succinate dehydrogenase membrane anchor subunit: sdhD (CDG60_05585).
- Succinate <=> Succinyl-CoA. Succinyl-CoA + Acetate <=> Acetyl-CoA + Succinate (R10343, EC 2.8.3.18). Catalysed by succinyl-CoA:acetate CoA-transferase: CDG60_11495, CDG60_16920.
- L-Threonine <=> 2-Oxobutanoate. L-Threonine <=> 2-Oxobutanoate + Ammonia (R00996, EC 4.3.1.19). Catalysed by threonine dehydratase: ilvA.
- Fe-coproporphyrin III <=> Coproporphyrin III. Fe-coproporphyrin III + 2 H+ <=> Coproporphyrin III + Fe2+ (R11329, EC 4.99.1.9). Catalysed by protoporphyrin/coproporphyrin ferrochelatase: CDG60_02790.
- Aminofructose 6-phosphate <=> Iminoerythrose 4-phosphate. Aminofructose 6-phosphate + D-Ribose 5-phosphate <=> Iminoerythrose 4-phosphate + Sedoheptulose 7-phosphate (R06590, EC 2.2.1.1). Catalysed by transketolase: tkt.
- AMP <=> ADP. ATP + AMP <=> 2 ADP (R00127, EC 2.7.4.3). Catalysed by adenylate kinase: CDG60_12730.
- IMP <=> 1-(5'-Phosphoribosyl)-5-formamido-4-imidazolecarboxamide. IMP + H2O <=> 1-(5'-Phosphoribosyl)-5-formamido-4-imidazolecarboxamide (R01127, EC 3.5.4.10). Catalysed by phosphoribosylaminoimidazolecarboxamide formyltransferase / IMP cyclohydrolase: purH (CDG60_11210).
- IMP <=> Xanthosine 5'-phosphate. IMP + NAD+ + H2O <=> Xanthosine 5'-phosphate + NADH + H+ (R01130, EC 1.1.1.205). Catalysed by IMP dehydrogenase: CDG60_17320.
- Xanthosine 5'-phosphate <=> Xanthine. Xanthosine 5'-phosphate + Diphosphate <=> Xanthine + 5-Phospho-alpha-D-ribose 1-diphosphate (R02142, EC 2.4.2.22, 2.4.2.8). Catalysed by hypoxanthine phosphoribosyltransferase: hpt (CDG60_18070); xanthine phosphoribosyltransferase: CDG60_15535.
- Xanthosine 5'-phosphate <=> Xanthosine. Xanthosine 5'-phosphate + H2O <=> Xanthosine + Orthophosphate (R02719, EC 3.1.3.5). Catalysed by 5'/3'-nucleotidase: surE (CDG60_07200); 5'-nucleotidase / UDP-sugar diphosphatase: CDG60_00840.
- Xanthosine <=> Xanthine. Xanthosine + Orthophosphate <=> Xanthine + alpha-D-Ribose 1-phosphate (R02297, EC 2.4.2.1). Catalysed by purine/pyrimidine-nucleoside phosphorylase: CDG60_02470, CDG60_07980.
- L-Asparagine <=> L-Aspartate. L-Asparagine + H2O <=> L-Aspartate + Ammonia (R00485, EC 3.5.1.1). Catalysed by L-asparaginase: CDG60_03185.
- Sulfate <=> Adenylyl sulfate. ATP + Sulfate <=> Diphosphate + Adenylyl sulfate (R00529, EC 2.7.7.4). Catalysed by sulfate adenylyltransferase subunit 1: cysN (CDG60_13160); sulfate adenylyltransferase subunit 2: cysD (CDG60_13165).
- Ethanol <=> Acetaldehyde. Ethanol + NADP+ <=> Acetaldehyde + NADPH + H+ (R00746, EC 1.1.1.2). Catalysed by alcohol/geraniol dehydrogenase (NADP+): CDG60_17740.
- Ethanol <=> Acetaldehyde. Ethanol + NAD+ <=> Acetaldehyde + NADH + H+ (R00754, EC 1.1.1.1). Catalysed by S-(hydroxymethyl)glutathione dehydrogenase / alcohol dehydrogenase: CDG60_09345; alcohol dehydrogenase: CDG60_10520.
- 5-Phosphoribosylamine <=> 5-Phospho-alpha-D-ribose 1-diphosphate. 5-Phosphoribosylamine + Diphosphate + L-Glutamate <=> L-Glutamine + 5-Phospho-alpha-D-ribose 1-diphosphate + H2O (R01072, EC 2.4.2.14). Catalysed by amidophosphoribosyltransferase: CDG60_07795.
- L-Leucine <=> 4-Methyl-2-oxopentanoate. L-Leucine + 2-Oxoglutarate <=> 4-Methyl-2-oxopentanoate + L-Glutamate (R01090, EC 2.6.1.42). Catalysed by branched-chain amino acid aminotransferase: CDG60_03760.
- Butanoyl-CoA <=> Crotonoyl-CoA. Butanoyl-CoA + FAD <=> FADH2 + Crotonoyl-CoA (R01175, EC 1.3.8.7). Catalysed by acyl-CoA dehydrogenase: CDG60_08215, CDG60_09440.
- (S)-3-Hydroxybutanoyl-CoA <=> Acetoacetyl-CoA. (S)-3-Hydroxybutanoyl-CoA + NAD+ <=> Acetoacetyl-CoA + NADH + H+ (R01975, EC 1.1.1.35). Catalysed by 3-hydroxyacyl-CoA dehydrogenase / enoyl-CoA hydratase / 3-hydroxybutyryl-CoA epimerase: CDG60_04295; 3-hydroxyacyl-CoA dehydrogenase / enoyl-CoA hydratase / 3-hydroxybutyryl-CoA epimerase / enoyl-CoA isomerase: fadB (CDG60_02360).
- N-Acetylornithine <=> N-Acetyl-L-glutamate 5-semialdehyde. N-Acetylornithine + 2-Oxoglutarate <=> N-Acetyl-L-glutamate 5-semialdehyde + L-Glutamate (R02283, EC 2.6.1.11). Catalysed by acetylornithine/N-succinyldiaminopimelate aminotransferase: CDG60_07215.
- Long-chain aldehyde <=> Long-chain acyl-CoA. Long-chain aldehyde + CoA + NADP+ <=> Long-chain acyl-CoA + NADPH + H+ (R02620, EC 1.2.1.-). Catalysed by fatty acyl-CoA reductase: CDG60_16895.
- Long-chain alcohol <=> Wax ester. Long-chain acyl-CoA + Long-chain alcohol <=> CoA + Wax ester (R13459, EC 2.3.1.75). Catalysed by wax synthase / diacylglycerol O-acyltransferase: CDG60_14000.
- (S)-3-Hydroxybutanoyl-CoA <=> Crotonoyl-CoA. (S)-3-Hydroxybutanoyl-CoA <=> Crotonoyl-CoA + H2O (R03026, EC 4.2.1.17). Catalysed by 3-hydroxyacyl-CoA dehydrogenase / enoyl-CoA hydratase / 3-hydroxybutyryl-CoA epimerase: CDG60_04295; 3-hydroxyacyl-CoA dehydrogenase / enoyl-CoA hydratase / 3-hydroxybutyryl-CoA epimerase / enoyl-CoA isomerase: fadB.
- (S)-2-Methylbutanoyl-CoA <=> 2-Methylbut-2-enoyl-CoA. (S)-2-Methylbutanoyl-CoA + Acceptor <=> 2-Methylbut-2-enoyl-CoA + Reduced acceptor (R03172, EC 1.3.8.7). Catalysed by acyl-CoA dehydrogenase: CDG60_08215, CDG60_09440.
- 5-Phosphoribosylamine <=> 5'-Phosphoribosylglycinamide. ATP + 5-Phosphoribosylamine + Glycine <=> ADP + Orthophosphate + 5'-Phosphoribosylglycinamide (R04144, EC 6.3.4.13). Catalysed by phosphoribosylamine---glycine ligase: CDG60_11215.
- 5'-Phosphoribosylglycinamide <=> 5'-Phosphoribosyl-N-formylglycinamide. 10-Formyltetrahydrofolate + 5'-Phosphoribosylglycinamide <=> Tetrahydrofolate + 5'-Phosphoribosyl-N-formylglycinamide (R04325, EC 2.1.2.2). Catalysed by phosphoribosylglycinamide formyltransferase 1: CDG60_06585.
- 5'-Phosphoribosyl-N-formylglycinamide <=> 2-(Formamido)-N1-(5'-phosphoribosyl)acetamidine. ATP + 5'-Phosphoribosyl-N-formylglycinamide + L-Glutamine + H2O <=> ADP + Orthophosphate + 2-(Formamido)-N1-(5'-phosphoribosyl)acetamidine + L-Glutamate (R04463, EC 6.3.5.3). Catalysed by phosphoribosylformylglycinamidine synthase: CDG60_06740.
- 2-(Formamido)-N1-(5'-phosphoribosyl)acetamidine <=> Aminoimidazole ribotide. ATP + 2-(Formamido)-N1-(5'-phosphoribosyl)acetamidine <=> ADP + Orthophosphate + Aminoimidazole ribotide (R04208, EC 6.3.3.1). Catalysed by phosphoribosylformylglycinamidine cyclo-ligase: CDG60_06590.
- Aminoimidazole ribotide <=> 5-Carboxyamino-1-(5-phospho-D-ribosyl)imidazole. ATP + Aminoimidazole ribotide + HCO3- <=> ADP + Orthophosphate + 5-Carboxyamino-1-(5-phospho-D-ribosyl)imidazole (R07404, EC 6.3.4.18). Catalysed by 5-(carboxyamino)imidazole ribonucleotide synthase: CDG60_17990.
- 5-Carboxyamino-1-(5-phospho-D-ribosyl)imidazole <=> 1-(5-Phospho-D-ribosyl)-5-amino-4-imidazolecarboxylate (R07405, EC 5.4.99.18). Catalysed by 5-(carboxyamino)imidazole ribonucleotide mutase: purE (CDG60_17995).
- 1-(5-Phospho-D-ribosyl)-5-amino-4-imidazolecarboxylate <=> 1-(5'-Phosphoribosyl)-5-amino-4-(N-succinocarboxamide)-imidazole. ATP + 1-(5-Phospho-D-ribosyl)-5-amino-4-imidazolecarboxylate + L-Aspartate <=> ADP + Orthophosphate + 1-(5'-Phosphoribosyl)-5-amino-4-(N-succinocarboxamide)-imidazole (R04591, EC 6.3.2.6). Catalysed by phosphoribosylaminoimidazole-succinocarboxamide synthase: CDG60_17680.
- 1-(5'-Phosphoribosyl)-5-amino-4-(N-succinocarboxamide)-imidazole <=> 1-(5'-Phosphoribosyl)-5-amino-4-imidazolecarboxamide. 1-(5'-Phosphoribosyl)-5-amino-4-(N-succinocarboxamide)-imidazole <=> Fumarate + 1-(5'-Phosphoribosyl)-5-amino-4-imidazolecarboxamide (R04559, EC 4.3.2.2). Catalysed by adenylosuccinate lyase: CDG60_07145.
- 1-(5'-Phosphoribosyl)-5-amino-4-imidazolecarboxamide <=> 1-(5'-Phosphoribosyl)-5-formamido-4-imidazolecarboxamide. 10-Formyltetrahydrofolate + 1-(5'-Phosphoribosyl)-5-amino-4-imidazolecarboxamide <=> Tetrahydrofolate + 1-(5'-Phosphoribosyl)-5-formamido-4-imidazolecarboxamide (R04560, EC 2.1.2.3). Catalysed by phosphoribosylaminoimidazolecarboxamide formyltransferase / IMP cyclohydrolase: purH.
- 5'-Phosphoribosylglycinamide <=> 5'-Phosphoribosyl-N-formylglycinamide. Formate + ATP + 5'-Phosphoribosylglycinamide <=> ADP + Orthophosphate + 5'-Phosphoribosyl-N-formylglycinamide (R06974, EC 6.3.1.21). Catalysed by phosphoribosylglycinamide formyltransferase 2: CDG60_10760.
- (2S,3S)-3-Hydroxy-2-methylbutanoyl-CoA <=> 2-Methylacetoacetyl-CoA. (2S,3S)-3-Hydroxy-2-methylbutanoyl-CoA + NAD+ <=> 2-Methylacetoacetyl-CoA + NADH + H+ (R04203, EC 1.1.1.35). Catalysed by 3-hydroxyacyl-CoA dehydrogenase / enoyl-CoA hydratase / 3-hydroxybutyryl-CoA epimerase: CDG60_04295; 3-hydroxyacyl-CoA dehydrogenase / enoyl-CoA hydratase / 3-hydroxybutyryl-CoA epimerase / enoyl-CoA isomerase: fadB.
- (2S,3S)-3-Hydroxy-2-methylbutanoyl-CoA <=> 2-Methylbut-2-enoyl-CoA. (2S,3S)-3-Hydroxy-2-methylbutanoyl-CoA <=> 2-Methylbut-2-enoyl-CoA + H2O (R04204, EC 4.2.1.17). Catalysed by 3-hydroxyacyl-CoA dehydrogenase / enoyl-CoA hydratase / 3-hydroxybutyryl-CoA epimerase: CDG60_04295; 3-hydroxyacyl-CoA dehydrogenase / enoyl-CoA hydratase / 3-hydroxybutyryl-CoA epimerase / enoyl-CoA isomerase: fadB.
- 2-Octaprenyl-6-methoxy-1,4-benzoquinone <=> 2-Octaprenyl-3-methyl-6-methoxy-1,4-benzoquinone. 2-Octaprenyl-6-methoxy-1,4-benzoquinone + S-Adenosyl-L-methionine <=> 2-Octaprenyl-3-methyl-6-methoxy-1,4-benzoquinone + S-Adenosyl-L-homocysteine (R04990). Catalysed by demethylmenaquinone methyltransferase / 2-methoxy-6-polyprenyl-1,4-benzoquinol methylase: ubiE.
- 2-Octaprenyl-3-methyl-5-hydroxy-6-methoxy-1,4-benzoquinone <=> Ubiquinone-8. 2-Octaprenyl-3-methyl-5-hydroxy-6-methoxy-1,4-benzoquinone + S-Adenosyl-L-methionine <=> Ubiquinone-8 + S-Adenosyl-L-homocysteine (R05614, EC 2.1.1.64). Catalysed by 2-polyprenyl-6-hydroxyphenyl methylase / 3-demethylubiquinone-9 3-methyltransferase: ubiG.
- UDP-glucose <=> D-Glucose 1-phosphate. UTP + D-Glucose 1-phosphate <=> Diphosphate + UDP-glucose (R00289, EC 2.7.7.9). Catalysed by UTP--glucose-1-phosphate uridylyltransferase: galU (CDG60_01135).
- Enzyme N6-(dihydrolipoyl)lysine + NAD+ <=> Enzyme N6-(lipoyl)lysine + NADH + H+ (R07618, EC 1.8.1.4). Catalysed by dihydrolipoyl dehydrogenase: lpdA, CDG60_15405.

[Modules complete in this genome]
- Valine/isoleucine biosynthesis, pyruvate => valine / 2-oxobutanoate => isoleucine (M00019)
- Cysteine biosynthesis, serine => cysteine (M00021)
- Shikimate pathway, phosphoenolpyruvate + erythrose-4P => chorismate (M00022)
- Tryptophan biosynthesis, chorismate => tryptophan (M00023)
- Phenylalanine biosynthesis, chorismate => phenylpyruvate => phenylalanine (M00024)
- Riboflavin biosynthesis, plants and bacteria, GTP => riboflavin/FMN/FAD (M00125)
- Histidine biosynthesis, PRPP => histidine (M00026)
- Tyrosine biosynthesis, chorismate => arogenate => tyrosine (M00040)
- Glyoxylate cycle (M00012)
- Threonine biosynthesis, aspartate => homoserine => threonine (M00018)
- Heme biosynthesis, plants and bacteria, glutamate => heme (M00121)
- Leucine biosynthesis, 2-oxoisovalerate => 2-oxoisocaproate (M00432)
- Siroheme biosynthesis, glutamyl-tRNA => siroheme (M00846)
